A KEGG organism pathway
Organism: Paenibacillus sp. FSL P4-0081 (Prokaryotes > Bacteria > Bacilli > Paenibacillus)
The steps and any description are KEGG's general ones. This genome's genes are matched to them by orthology.

Interactions and regulation (reference wiring, genes placed by orthology)
  P40081_11040 [ptsI] group (P40081_11040 [ptsI], P40081_27980 [ptsI], P40081_15685 [ptsI], P40081_09895 [ptsI]) activates P40081_09890 [ptsH] group (P40081_09890 [ptsH], P40081_11035 [ptsH], P40081_15755 [ptsH], P40081_27985 [ptsH]) by phosphorylation.
  P40081_09890 [ptsH] group activates P40081_17310 [crr], P40081_17315 [nagE], P40081_22295 [scrA], P40081_27200 [bglF] group (P40081_27200 [bglF], P40081_28180 [bglF], P40081_22400 [bglF], P40081_16745 [bglF], P40081_10920 [bglF], P40081_09540 [bglF], P40081_26975 [bglF]), the complex of P40081_26145 [treB] + P40081_17310 [crr], the complex of P40081_27995 [celB] + P40081_28000 [celA] + P40081_28005 [celC], P40081_09045 [cmtB]/P40081_09035 [mtlA], P40081_04560 [ulaA] and P40081_09885 [ptsG]/P40081_15680 [ptsG] by phosphorylation.
  P40081_17310 [crr] is linked to D-Glucose 6-phosphate (relation type not given).
  P40081_09885 [ptsG]/P40081_15680 [ptsG] is linked to D-Glucose 6-phosphate (relation type not given).
  P40081_17315 [nagE] is linked to N-Acetyl-D-glucosamine 6-phosphate (relation type not given).
  P40081_17310 [crr] is linked to Maltose 6'-phosphate/D-Glucose 6-phosphate (relation type not given).
  P40081_27200 [bglF] group is linked to Arbutin 6-phosphate/Salicin 6-phosphate (relation type not given).
  P40081_22295 [scrA] is linked to Sucrose 6-phosphate (relation type not given).
  P40081_17310 [crr] is linked to Arbutin 6-phosphate/Salicin 6-phosphate/6-Phospho-beta-D-glucosyl-(1,4)-D-glucose (relation type not given).
  P40081_17310 [crr] is linked to N-Acetylmuramic acid 6-phosphate (relation type not given).
  The complex of P40081_26145 [treB] + P40081_17310 [crr] is linked to alpha,alpha'-Trehalose 6-phosphate (relation type not given).
  P40081_09045 [cmtB]/P40081_09035 [mtlA] is linked to D-Mannitol 1-phosphate (relation type not given).
  P40081_04560 [ulaA] is linked to L-Ascorbate 6-phosphate (relation type not given).
  The complex of P40081_27995 [celB] + P40081_28000 [celA] + P40081_28005 [celC] is linked to N,N'-Diacetylchitobiose 6'-phosphate/6-Phospho-beta-D-glucosyl-(1,4)-D-glucose (relation type not given).
  P40081_09890 [ptsH] group activates P40081_25035 [fruA] by phosphorylation.
  D-Glucose is linked to P40081_17310 [crr] (relation type not given).
  P40081_25040 [fruK] is linked to beta-D-Fructose 1,6-bisphosphate (relation type not given).
  N-Acetyl-D-glucosamine is linked to P40081_17315 [nagE] (relation type not given).
  Maltose/D-Glucose is linked to P40081_17310 [crr] (relation type not given).
  D-Glucose/D-Glucoside is linked to P40081_09885 [ptsG]/P40081_15680 [ptsG] (relation type not given).
  Sucrose is linked to P40081_22295 [scrA] (relation type not given).
  Arbutin/Salicin is linked to P40081_27200 [bglF] group (relation type not given).
  Arbutin/Salicin/Cellobiose is linked to P40081_17310 [crr] (relation type not given).
  alpha,alpha-Trehalose is linked to the complex of P40081_26145 [treB] + P40081_17310 [crr] (relation type not given).
  N-Acetylmuramate is linked to P40081_17310 [crr] (relation type not given).
  Mannitol is linked to P40081_09045 [cmtB]/P40081_09035 [mtlA] (relation type not given).
  Ascorbate is linked to P40081_04560 [ulaA] (relation type not given).
  Cellobiose/Chitobiose is linked to the complex of P40081_27995 [celB] + P40081_28000 [celA] + P40081_28005 [celC] (relation type not given).

Genes
  P40081_11040: phosphoenolpyruvate-protein phosphotransferase [K08483; EC 2.7.3.9]
  P40081_27980: phosphoenolpyruvate-protein phosphotransferase [K08483; EC 2.7.3.9]
  P40081_15685: phosphoenolpyruvate-protein phosphotransferase [K08483; EC 2.7.3.9]
  P40081_09895: phosphoenolpyruvate-protein phosphotransferase [K08483; EC 2.7.3.9]
  P40081_09890: PTS maltose transporter subunit IIBC [K02784]
  P40081_11035: PTS maltose transporter subunit IIBC [K02784]
  P40081_15755: PTS sugar transporter [K02784]
  P40081_27985: PTS maltose transporter subunit IIBC [K02784]
  P40081_09885: PTS system glucose-specific transporter subunit IICBA [K20118; EC 2.7.1.199]
  P40081_15680: PTS glucose transporter subunit IIA [K20118; EC 2.7.1.199]
  P40081_17310: PTS glucose transporter subunit IIA [K02777; EC 2.7.1.-]
  P40081_17315: PTS sugar transporter [K02804; EC 2.7.1.193]
  P40081_22295: permease [K02810; EC 2.7.1.211]
  P40081_27200: PTS beta-glucoside transporter subunit IIABC [K02757; EC 2.7.1.-]
  P40081_28180: PTS beta-glucoside transporter subunit IIABC [K02757; EC 2.7.1.-]
  P40081_22400: protein-L-isoaspartate O-methyltransferase [K02757; EC 2.7.1.-]
  P40081_16745: PTS beta-glucoside transporter subunit IIABC [K02757; EC 2.7.1.-]
  P40081_10920: PTS beta-glucoside transporter subunit IIABC [K02757; EC 2.7.1.-]
  P40081_09540: PTS beta-glucoside transporter subunit IIA [K02757; EC 2.7.1.-]
  P40081_26975: PTS beta-glucoside transporter subunit IIABC [K02757; EC 2.7.1.-]
  P40081_26145: PTS beta-glucoside transporter subunit IIABC [K02819; EC 2.7.1.201]
  P40081_09045: PTS mannitol transporter subunit IIA [K02798; EC 2.7.1.197]
  P40081_09035: PTS system mannitol-specific transporter subunit IIBC [K02800; EC 2.7.1.197]
  P40081_28005: hypothetical protein [K02759; EC 2.7.1.196, 2.7.1.205]
  P40081_28000: PTS cellobiose transporter subunit IIB [K02760; EC 2.7.1.196, 2.7.1.205]
  P40081_27995: hypothetical protein [K02761]
  P40081_04560: membrane protein [K03475]
  P40081_25035: PTS fructose transporter subunit IIC [K02770; EC 2.7.1.202]
  P40081_25040: phosphofructokinase [K00882; EC 2.7.1.56]

This pathway is Phosphotransferase system (PTS) - Paenibacillus sp. FSL P4-0081.
KEGG pathway paen02060
Class: Environmental Information Processing > Membrane transport
